L-homocysteine biosynthesis in an organism or community that the file does not name
Subsystem of GCA_900200035.1 (dienerlab/2026_strain_course), a genome-scale metabolic model of an organism or community that the file does not name. It holds 3 reactions and 4 genes.

1. O-acetyl-L-homoserine:methanethiol 3-amino-3-carboxypropyltransferase, EC 2.5.1.49
   MTTL + O-Acetyl-L-homoserine => H+ + L-Methionine + Acetate  (cytosol)
   Genes: FZTC01000019_1_689

2. O-acetyl-L-homoserine:hydrogen sulfide S-(3-amino-3-carboxypropyl)transferase, EC 2.5.1.49
   O-Acetyl-L-homoserine + H2S => Acetate + Homocysteine  (cytosol)
   Genes: FZTC01000019_1_689

3. O3-acetyl-L-serine:thiosulfate 2-amino-2-carboxyethyltransferase (reducing, L-cysteine-forming), EC 2.5.1.47
   O-Acetyl-L-serine + H2S2O3 + trdrd => H+ + Acetate + L-Cysteine + Sulfite + trdox  (cytosol)
   Genes: FZTC01000019_1_689 or FZTC01000022_1_288 or FZTC01000022_1_297 or FZTC01000034_1_156

Genes: FZTC01000019_1_689, FZTC01000022_1_288, FZTC01000022_1_297, FZTC01000034_1_156